One subsystem of KBase model GCF_000012845.1, a genome-scale metabolic model of Parabacteroides distasonis ATCC 8503: 3 reactions and 5 genes.
The model file names no subsystems; reactions are grouped by the subsystem or pathway that their identifiers have in BiGG, VMH, KEGG or MetaCyc, so a group may be only a fragment of its pathway.

1. 6-Carboxyhexanoyl-CoA:L-alanine C-carboxyhexanoyltransferase (decarboxylating), EC 2.3.1.47
   L-Alanine + H+ + Pimeloyl-CoA → CoA + CO2 + 8-Amino-7-oxononanoate  (cytosol)
   Genes: BDI_RS14735 and BDI_RS09390 and BDI_RS09585
   KEGG R03210

2. S-Adenosyl-L-methionine:8-amino-7-oxononanoate aminotransferase, EC 2.6.1.62
   S-Adenosyl-L-methionine + 8-Amino-7-oxononanoate ⇌ 7-8-Diaminononanoate + S-Adenosyl-4-methylthio-2-oxobutanoate  (cytosol)
   Genes: BDI_RS09580
   KEGG R03231

3. 7,8-Diaminononanoate:carbon-dioxide cyclo-ligase, EC 6.3.3.3
   ATP + CO2 + 7-8-Diaminononanoate → ADP + Phosphate + 3 H+ + Dethiobiotin  (cytosol)
   Genes: BDI_RS09600
   KEGG R03182

Subsystem: Biotin metabolism